blankName (saracardoso/Metabolic_Models): Tricarboxylic acid cycle and glyoxylate/dicarboxylate metabolism
Organism: Homo sapiens
47 reactions and 53 genes.

- H+ + oxalosuccinate => AKG + CO2 in the cytosol. MAR04111 (EC 1.1.1.42), encoded by IDH1 or IDH2. PMID 16489927, 9866202. KEGG R00268; MetaNetX MNXR105305.
- H+ + oxalosuccinate => AKG + CO2 in the mitochondria. MAR04112 (EC 1.1.1.42), encoded by IDH1 or IDH2. PMID 16489927, 9866202. KEGG R00268; MetaNetX MNXR105305.
- AKG + H+ + thiamin-PP => 3-carboxy-1-hydroxypropyl-ThPP + CO2 in the mitochondria. MAR04209 (EC 1.2.4.2), encoded by OGDH or DHTKD1 or OGDHL. PMID 10676873, 3207422. KEGG R00621; MetaNetX MNXR105310. Closed in the default model.
- 3-carboxy-1-hydroxypropyl-ThPP + lipoamide => S-succinyldihydrolipoamide + thiamin-PP in the mitochondria. MAR06413 (EC 1.2.4.2), encoded by OGDH or DHTKD1 or OGDHL. PMID 10676873. KEGG R03316; MetaNetX MNXR105357, MNXR108089. Closed in the default model.
- CoA + S-succinyldihydrolipoamide <=> dihydrolipoamide + succinyl-CoA in the mitochondria. MAR06414 (EC 2.3.1.61), encoded by DLST. PMID 8076640, 9620315. KEGG R02570; MetaNetX MNXR107585, MNXR95656.
- acetoacetate + succinyl-CoA => acetoacetyl-CoA + succinate in the mitochondria. MAR03787 (EC 2.8.3.5), encoded by OXCT1 or OXCT2. PMID 8751852. Rhea 25481, 25480; KEGG R00410; MetaNetX MNXR102148. Closed in the default model.
- CoA + GTP + succinate <=> GDP + Pi + succinyl-CoA in the mitochondria. MAR04147 (EC 6.2.1.4), encoded by (SUCLG1 and SUCLG2) or (SUCLA2 and SUCLG1). PMID 2943604, 3422742, 3956747, 9765291. Rhea 22123, 22120; KEGG R00432; MetaNetX MNXR104637.
- ADP + Pi + succinyl-CoA <=> ATP + CoA + succinate in the mitochondria. MAR04152 (EC 6.2.1.5), encoded by (SUCLG1 and SUCLG2) or (SUCLA2 and SUCLG1). PMID 2943604, 3956747, 9765291. Rhea 17664, 17661; KEGG R00405; MetaNetX MNXR104635.
- FADH2 + fumarate <=> FAD + succinate in the mitochondria. MAR08743 (EC 1.3.5.1), encoded by SDHA and SDHB and SDHC and SDHD. KEGG R00408; MetaNetX MNXR99636.
- AKG + CoA + NAD+ => CO2 + NADH + succinyl-CoA in the mitochondria. MAR05297 (EC 1.2.4.2), encoded by DLD and OGDH and DLST. PMID 18004749, 18206986, 3207422. KEGG R08549; MetaNetX MNXR95655. Closed in the default model.
- AKG + H+ + lipoamide => CO2 + S-succinyldihydrolipoamide in the mitochondria. MAR06411 (EC 1.2.4.2), encoded by OGDH or DHTKD1 or OGDHL. PMID 10676873. KEGG R01700; MetaNetX MNXR107130, MNXR95657.
- H+ + oxalosuccinate => AKG + CO2 in the peroxisome. MAR04113 (EC 1.1.1.42), encoded by IDH1 or IDH2. PMID 16489927, 9866202. KEGG R00268; MetaNetX MNXR105305.
- ATP + citrate + CoA => acetyl-CoA + ADP + OAA + Pi in the cytosol. MAR04149 (EC 2.3.3.8), encoded by ACLY. PMID 1371749, 7417478. Rhea 21162, 21160; KEGG R00352; MetaNetX MNXR95268. Closed in the default model.
- H+ + NADH + OAA <=> malate + NAD+ in the cytosol. MAR04139 (EC 1.1.1.37), encoded by MDH1 or MDH1B. PMID 6625603, 7305925. KEGG R00342; MetaNetX MNXR101439.
- fumarate + H2O => malate in the cytosol. MAR04408 (EC 4.2.1.2), encoded by FH. PMID 7287666. KEGG R01082; MetaNetX MNXR99705. Closed in the default model.
- fumarate + H2O => malate in the mitochondria. MAR04410 (EC 4.2.1.2), encoded by FH. PMID 7287666. KEGG R01082; MetaNetX MNXR99705. Closed in the default model.
- H+ + NADH + OAA <=> malate + NAD+ in the mitochondria. MAR04141 (EC 1.1.1.37), encoded by MDH2. PMID 6625603, 7305925. Rhea 21435, 21432; KEGG R00342; MetaNetX MNXR101439.
- citrate <=> isocitrate in the cytosol. MAR04454 (EC 4.2.1.3), encoded by ACO1 or IREB2. PMID 15263083, 16511074. KEGG R01324; MetaNetX MNXR95384.
- isocitrate + NADP+ => AKG + CO2 + NADPH in the cytosol. MAR00710 (EC 1.1.1.42), encoded by IDH1 or IDH2. PMID 10521434, 15173171. KEGG R00267; MetaNetX MNXR100781.
- H+ + NADPH + oxalosuccinate <=> isocitrate + NADP+ in the cytosol. MAR04585 (EC 1.1.1.42), encoded by IDH1 or IDH2. PMID 10521434, 16489927, 9866202. KEGG R01899; MetaNetX MNXR105340.
- cis-aconitate + H2O <=> citrate in the mitochondria. MAR04458 (EC 4.2.1.3), encoded by ACO2 or ACO1. PMID 15263083, 16511074. Rhea 10231, 10228; KEGG R01325; MetaNetX MNXR105321, MNXR95386.
- citrate + CoA + H+ => acetyl-CoA + H2O + OAA in the mitochondria. MAR04145 (EC 2.3.3.1, 2.3.3.3), encoded by CS. PMID 12549038. Rhea 16848, 16845; KEGG R00351; MetaNetX MNXR96920. Closed in the default model.
- citrate <=> isocitrate in the mitochondria. MAR04456 (EC 4.2.1.3), encoded by ACO2 or ACO1. PMID 15263083, 16511074. KEGG R01324; MetaNetX MNXR95384.
- isocitrate + NAD+ => AKG + CO2 + NADH in the mitochondria. MAR03957 (EC 1.1.1.41), encoded by IDH3G or IDH3B or IDH3A. KEGG R00709; MetaNetX MNXR100782.
- isocitrate + NADP+ => AKG + CO2 + NADPH in the mitochondria. MAR03958 (EC 1.1.1.42), encoded by IDH1 or IDH2. KEGG R00267; MetaNetX MNXR100781.
- H+ + NADPH + oxalosuccinate <=> isocitrate + NADP+ in the mitochondria. MAR04586 (EC 1.1.1.42), encoded by IDH1 or IDH2. PMID 10521434, 16489927, 9866202. KEGG R01899; MetaNetX MNXR105340.
- H+ + NADH + oxalosuccinate <=> isocitrate + NAD+ in the mitochondria. MAR04588 (EC 1.1.1.42), encoded by IDH1 or IDH2. PMID 10521434, 16489927, 18484410, 9866202. MetaNetX MNXR105341.
- cis-aconitate + H2O <=> isocitrate in the mitochondria. MAR04589 (EC 4.2.1.3), encoded by ACO2 or ACO1. PMID 15263083, 16511074. KEGG R01900; MetaNetX MNXR105342, MNXR95387.
- citrate => acetate + OAA in the mitochondria. MAR05294 (EC 4.1.-.-), encoded by CLYBL. PMID 11741334. Rhea 10761, 10760; KEGG R00362; MetaNetX MNXR96731. Closed in the default model.
- H+ + hydroxypyruvate + NADPH => glycerate + NADP+ in the cytosol. MAR04465 (EC 1.1.1.79, 1.1.1.81), encoded by GRHPR. PMID 2689175, 4835376, 8120891, 9463747. KEGG R01392; MetaNetX MNXR100336.
- ATP + glycerate => 2-phospho-D-glycerate + ADP + H+ in the cytosol. MAR08781, no gene assigned. KEGG R08572; MetaNetX MNXR100329. Closed in the default model.
- H+ + NADPH + oxalosuccinate <=> isocitrate + NADP+ in the peroxisome. MAR04587 (EC 1.1.1.42), encoded by IDH1 or IDH2. PMID 10521434, 16489927, 9866202. KEGG R01899; MetaNetX MNXR105340.
- fumarate + ubiquinol => succinate + ubiquinone in the mitochondria. MAR04652 (EC 1.3.5.1), encoded by SDHA and SDHB and SDHC and SDHD. PMID 2843227. KEGG R02164; MetaNetX MNXR107340. Closed in the default model.
- glycolate + O2 => glyoxalate + H2O2 in the peroxisome. MAR07706 (EC 1.1.3.15), encoded by HAO1 or HAO2. KEGG R00475; MetaNetX MNXR100338. Closed in the default model.
- glyoxalate + H2O + O2 => H+ + H2O2 + oxalate in the peroxisome. MAR07704 (EC 1.1.3.15), encoded by HAO1 or HAO2. KEGG R00466; MetaNetX MNXR100305. Closed in the default model.
- ATP + D-xylulose => ADP + D-xylulose-1-phosphate + H+ in the cytosol. MAR08772 (EC 2.7.1.3), encoded by KHK. MetaNetX MNXR100937.
- D-xylulose-1-phosphate <=> DHAP + glycolaldehyde in the cytosol. MAR08773 (EC 4.1.2.13), encoded by ALDOC or ALDOB or ALDOA or LOC112694756. KEGG R01785; MetaNetX MNXR99465.
- glycolaldehyde + H2O + NAD+ => glycolate + 2 H+ + NADH in the cytosol. MAR08775 (EC 1.2.1.4, 1.2.1.5), encoded by ALDH3B1 or ALDH3A2 or ALDH3A1 or ALDH3B2 or ALDH9A1 or ALDH7A1 or ALDH1A3. Rhea 20002, 20001; KEGG R01333; MetaNetX MNXR100065.
- H+ + hydroxypyruvate => CO2 + glycolaldehyde in the cytosol. MAR08774, no gene assigned. KEGG R01393; MetaNetX MNXR100700. Closed in the default model.
- H+ + hydroxypyruvate => CO2 + glycolaldehyde in the mitochondria. MAR08777, no gene assigned. KEGG R01393; MetaNetX MNXR100700. Closed in the default model.
- glycolaldehyde + H2O + NAD+ => glycolate + 2 H+ + NADH in the mitochondria. MAR08778 (EC 1.2.1.3), encoded by ALDH3A2 or ALDH2 or ALDH1B1 or ALDH9A1 or ALDH7A1. Rhea 20002, 20001; KEGG R01333; MetaNetX MNXR100064. Closed in the default model.
- glyoxalate + H+ + NADPH => glycolate + NADP+ in the mitochondria. MAR08779, encoded by GRHPR. KEGG R00465; MetaNetX MNXR100332.
- glyoxalate + H2O + NAD+ => 2 H+ + NADH + oxalate in the cytosol. MAR08780 (EC 1.1.1.27), encoded by LDHB or UEVLD or LDHC or LDHAL6A or LDHD or LDHAL6B. MetaNetX MNXR100304.
- H+ + hydroxypyruvate + NADH => glycerate + NAD+ in the cytosol. MAR08782 (EC 1.1.1.79, 1.1.1.81), encoded by GRHPR. KEGG R01388; MetaNetX MNXR100325, MNXR100701.
- 3 H+ + 2 hydroxypyruvate + NADH => NAD+ + 2 (S)-Glycerate in the cytosol. Hydroxypyruvate Reductase (NADH) (EC 1.1.1.27), encoded by (LDHB and LDHA) or LDHB or LDHA or LDHC or LDHAL6A or LDHD or LDHAL6B. PMID 14635115, 5635456. MetaNetX MNXR100701.
- NAD+ + malate => H+ + NADH + OAA in the peroxisome. Malate Dehydrogenase, Peroxisomal, no gene assigned. PMID 17173541. MetaNetX MNXR101439. Closed in the default model.
- citrate => acetate + OAA in the cytosol. Citrate Lyase (EC 4.1.3.6), encoded by CLYBL. PMID 11741334. Rhea 10761, 10760; MetaNetX MNXR96731. Closed in the default model.

Genes: IDH1, IDH2, OXCT1, OXCT2, IDH3G, IDH3B, IDH3A, MDH1, MDH1B, MDH2, CS, SUCLG1, SUCLG2, SUCLA2, ACLY, OGDH, DHTKD1, OGDHL, FH, ACO1, IREB2, ACO2, GRHPR, SDHA, SDHB, SDHC, SDHD, CLYBL, DLD, DLST, HAO1, HAO2, KHK, ALDOC, ALDOB, ALDOA, LOC112694756, ALDH3B1, ALDH3A2, ALDH3A1, ALDH3B2, ALDH9A1, ALDH7A1, ALDH1A3, ALDH2, ALDH1B1, LDHB, UEVLD, LDHC, LDHAL6A, LDHD, LDHAL6B, LDHA